Cardiolipin Biosynthesis CL(10:0/i-19:0/i-22:0/a-25:0) (SMP0182283)

Organism: Homo sapiens
Category: Metabolite Pathway / Metabolic

Description:
Cardiolipin (CL) is an important component of the inner mitochondrial membrane where it constitutes about 20% of the total lipid composition. It is essential for the optimal function of numerous enzymes that are involved in mitochondrial energy metabolism (Wikipedia). Cardiolipin biosynthesis occurs mainly in the mitochondria, but there also exists an alternative synthesis route for CDP-diacylglycerol that takes place in the endoplasmic reticulum. This second route may supplement this pathway. All membrane-localized enzymes are coloured dark green in the image. First, dihydroxyacetone phosphate (or glycerone phosphate) from glycolysis is used by the cytosolic enzyme glycerol-3-phosphate dehydrogenase [NAD(+)] to synthesize sn-glycerol 3-phosphate. Second, the mitochondrial outer membrane enzyme glycerol-3-phosphate acyltransferase esterifies an acyl-group to the sn-1 position of sn-glycerol 3-phosphate to form 1-acyl-sn-glycerol 3-phosphate (lysophosphatidic acid or LPA). Third, the enzyme 1-acyl-sn-glycerol-3-phosphate acyltransferase converts LPA into phosphatidic acid (PA or 1,2-diacyl-sn-glycerol 3-phosphate) by esterifying an acyl-group to the sn-2 position of the glycerol backbone. PA is then transferred to the inner mitochondrial membrane to continue cardiolipin synthesis. Fourth, magnesium-dependent phosphatidate cytidylyltransferase catalyzes the conversion of PA into CDP-diacylglycerol. Fifth, CDP-diacylglycerol--glycerol-3-phosphate 3-phosphatidyltransferase synthesizes phosphatidylglycerophosphate (PGP). Sixth, phosphatidylglycerophosphatase and protein-tyrosine phosphatase dephosphorylates PGP to form phosphatidylglycerol (PG). Last, cardiolipin synthase catalyzes the synthesis of cardiolipin by transferring a phosphatidyl group from a second CDP-diacylglycerol to PG. It requires a divalent metal cation cofactor.

Reactions among these elements:
1. Dihydroxyacetone phosphate + NADH => Glycerol 3-phosphate + NAD; catalyst: Glycerol-3-phosphate dehydrogenase [NAD(+)], cytoplasmic (GPD1)
2. Decanoyl-CoA + Glycerol 3-phosphate => Coenzyme A + LysoPA(10:0/0:0); catalyst: Glycerol-3-phosphate acyltransferase (GPAM), glycerol-3-phosphate acyltransferase
3. LysoPA(10:0/0:0) + Isononadecanoyl-CoA => Coenzyme A + PA(10:0/i-19:0); catalyst: 1-Acyl-sn-glycerol-3-phosphate acyltransferase epsilon

Proteins:
Glycerol-3-phosphate dehydrogenase [NAD(+)], cytoplasmic (GPD1, P21695); 1-Acyl-sn-glycerol-3-phosphate acyltransferase epsilon (AGPAT5, Q9NUQ2); Phosphatidate cytidylyltransferase 2 (CDS2, O95674); CDP-diacylglycerol--glycerol-3-phosphate 3-phosphatidyltransferase, mitochondrial (PGS1, Q32NB8); Phosphatidylglycerophosphatase and protein-tyrosine phosphatase 1 (PTPMT1, Q8WUK0); Cardiolipin synthase (CRLS1, Q9UJA2); Glycerol-3-phosphate acyltransferase

Genes in the diagram:
GPAM

Metabolites:
CDP-DG(i-22:0/a-25:0); Coenzyme A; Cytidine monophosphate; Cytidine triphosphate; Decanoyl-CoA; Dihydroxyacetone phosphate; Glycerol 3-phosphate; Hydrogen Ion; Isononadecanoyl-CoA; LysoPA(10:0/0:0); NAD; NADH; PA(10:0/i-19:0); PG(16:0/16:0); PGP(10:0/i-19:0); Phosphate; Pyrophosphate; Water

References:
PMID 16678169, PMID 21173190, PMID 22409430, PMID 18238778, PMID 16460752, PMID 24549054, PMID 7772607, PMID 14702039, PMID 17974005